A KEGG organism pathway
Organism: Pseudomonas aeruginosa YL84 (Prokaryotes > Bacteria > other Gammaproteobacteria > Pseudomonas)
Projected from a reference pathway through KEGG orthologs, so not all of it need apply to this organism.

## Reactions
N-Acylsphingosine => Sphingosine. N-Acylsphingosine + H2O <=> Fatty acid + Sphingosine (R01494, EC 3.5.1.23). Catalysed by neutral ceramidase: AI22_11720.
Dihydroceramide => Sphinganine. Dihydroceramide + H2O <=> Fatty acid + Sphinganine (R06518, EC 3.5.1.23). Catalysed by neutral ceramidase: AI22_11720.
Phytoceramide => Phytosphingosine. Phytoceramide + H2O <=> Fatty acid + Phytosphingosine (R06528, EC 3.5.1.23). Catalysed by neutral ceramidase: AI22_11720.
Sulfatide => Galactosylceramide. Sulfatide + H2O <=> Galactosylceramide + Sulfate (R04856, EC 3.1.6.1). Catalysed by arylsulfatase: AI22_02970.

## Compounds on the reference map, across all species
L-Serine; Palmitoyl-CoA; N-Acylsphingosine; Sphingosine; Ethanolamine phosphate; Sphingomyelin; Sphinganine; Sphinganine 1-phosphate; Glucosylceramide; Lactosylceramide; Psychosine; Galactosylceramide; 3-Dehydrosphinganine; Ceramide 1-phosphate; D-Glucosylsphingosine; Globoside; Lactosylceramide sulfate; Sphingosyl-phosphocholine; GM3; alpha-D-Galactosyl-(1->4)-beta-D-galactosyl-(1->4)-beta-D-glucosyl-(1<->1)-ceramide; N-Acetyl-D-galactosaminyl-(N-acetylneuraminyl)-D-galactosyl-D-glucosylceramide; D-Galactosyl-N-acetyl-D-galactosaminyl-(N-acetylneuraminyl)-D-galactosyl-D-glucosylceramide; Ceramide 2-aminoethylphosphonate; Ceramide phosphoethanolamine; Sphingosine 1-phosphate; Sulfatide; Digalactosylceramide; Digalactosylceramide sulfate; GM4; GA2; GA1; Dihydroceramide; Phytosphingosine; Phytoceramide; Gangliotriaosylceramide-II3 sulfate; Oxidized ceramide

This pathway is Sphingolipid metabolism - Pseudomonas aeruginosa YL84.
KEGG pathway paeg00600
Class: Metabolism > Lipid metabolism

## Related pathways
Glycine, serine and threonine metabolism
